Pathway: Glyoxylate and dicarboxylate metabolism - Helicobacter pylori PeCan4
KEGG pathway hpc00630
Organism: Helicobacter pylori PeCan4 (Prokaryotes > Bacteria > Campylobacterota > Helicobacter)
Derived from the reference map by orthology, which does not show that the pathway is active here.
Class: Metabolism > Carbohydrate metabolism

[Reactions]
* Acetyl-CoA => Acetoacetyl-CoA. 2 Acetyl-CoA <=> CoA + Acetoacetyl-CoA (R00238, EC 2.3.1.9). Catalysed by acetyl-CoA C-acetyltransferase: HPPC_03330.
* Glycolate + Oxygen <=> Glyoxylate + Hydrogen peroxide (R00475, EC 1.1.3.15). Catalysed by glycolate dehydrogenase FAD-linked subunit: HPPC_02495.
* Hydrogen peroxide => Oxygen. 2 Hydrogen peroxide <=> Oxygen + 2 H2O (R00009, EC 1.11.1.6). Catalysed by catalase: HPPC_02355, HPPC_04420.
* Glycine => L-Serine. 5,10-Methylenetetrahydrofolate + Glycine + H2O <=> Tetrahydrofolate + L-Serine (R00945, EC 2.1.2.1). Catalysed by glycine hydroxymethyltransferase: HPPC_00925.
* Acetyl-CoA + Oxaloacetate <=> Citrate. Citrate + CoA <=> Acetyl-CoA + H2O + Oxaloacetate (R00351, EC 2.3.3.1). Catalysed by citrate synthase: gltA (HPPC_00120).
* Citrate <=> cis-Aconitate. Citrate <=> cis-Aconitate + H2O (R01325, EC 4.2.1.3). Catalysed by aconitate hydratase 2 / 2-methylisocitrate dehydratase: HPPC_03940.
* cis-Aconitate <=> Isocitrate. Isocitrate <=> cis-Aconitate + H2O (R01900, EC 4.2.1.3). Catalysed by aconitate hydratase 2 / 2-methylisocitrate dehydratase: HPPC_03940.
* Glycolate => Glyoxylate. Glycolate + Acceptor <=> Glyoxylate + Reduced acceptor (R00476, EC 1.1.99.14). Catalysed by glycolate dehydrogenase FAD-linked subunit: HPPC_02495.
* L-Glutamate => L-Glutamine. ATP + L-Glutamate + Ammonia <=> ADP + Orthophosphate + L-Glutamine (R00253, EC 6.3.1.2). Catalysed by glutamine synthetase: HPPC_02515.
* Acetate => Acetyl-CoA. ATP + Acetate + CoA <=> AMP + Diphosphate + Acetyl-CoA (R00235, EC 6.2.1.1). Catalysed by acetyl-CoA synthetase: HPPC_02025.
* 4-Hydroxy-2-oxoglutarate <=> Pyruvate + Glyoxylate (R00470, EC 4.1.3.42). Catalysed by 2-dehydro-3-deoxyphosphogluconate aldolase / (4S)-4-hydroxy-2-oxoglutarate aldolase: HPPC_05335.
* N-Formylderivatives => Formate. Formamide + H2O <=> Formate + Ammonia (R00524, EC 3.5.1.49). Catalysed by formamidase: amiF (HPPC_06055).
* N-Formylderivatives => Formate. 10-Formyltetrahydrofolate + H2O <=> Formate + Tetrahydrofolate (R00944, EC 3.5.1.10). Catalysed by formyltetrahydrofolate deformylase: HPPC_06985.

[Compounds on the reference map, across all species]
Oxygen; CO2; Ammonia; Pyruvate; Acetyl-CoA; L-Glutamate; 2-Oxoglutarate; Hydrogen peroxide; Acetate; Oxaloacetate; Glycine; Succinate; Glyoxylate; Formate; L-Glutamine; L-Serine; Succinyl-CoA; Propanoyl-CoA; Glycerone phosphate; Butanoyl-CoA; (S)-Malate; Citrate; Glycolate; Hydroxypyruvate; 3-Phospho-D-glycerate; Oxalate; D-Glycerate; Glycolaldehyde; Isocitrate; Oxalyl-CoA; Acetoacetyl-CoA; cis-Aconitate; meso-Tartaric acid; 2-Phospho-D-glycerate; (S)-Methylmalonyl-CoA; Formyl-CoA; Crotonoyl-CoA; Pentanoyl-CoA; (R,R)-Tartaric acid; Dihydroxyfumarate; 2-Phosphoglycolate; 4-Hydroxy-2-oxoglutarate; 2-Hydroxy-3-oxopropanoate; D-Ribulose 1,5-bisphosphate; (R)-Methylmalonyl-CoA; Ethylene glycol; Mesaconate; 3-Ethylmalate; 3-Oxalomalate; 3-Propylmalate; Formyl phosphate; 2-Hydroxy-3-oxoadipate; 2-Hydroxy-3-oxosuccinate; trans-2,3-Epoxysuccinate; (R)-3-Hydroxybutanoyl-CoA; L-threo-3-Methylaspartate; L-Malyl-CoA; L-erythro-3-Methylmalyl-CoA; 2-Methylfumaryl-CoA; N-Formylderivatives; (2S)-Ethylmalonyl-CoA; (2S)-Methylsuccinyl-CoA; (2R)-Ethylmalonyl-CoA; D-Ribulose 1-phosphate

[Related pathways]
* Glycolysis / Gluconeogenesis; Citrate cycle (TCA cycle); Pentose phosphate pathway; Fatty acid degradation; Purine metabolism; Alanine, aspartate and glutamate metabolism; Glycine, serine and threonine metabolism; Pyruvate metabolism; Carbon fixation by Calvin cycle; Vitamin B6 metabolism; Nitrogen metabolism
